Pathway: Metabolic pathways - Burkholderia thailandensis MSMB59 (part 2 of 10)
KEGG pathway btv01100
Organism: Burkholderia thailandensis MSMB59 (Prokaryotes > Bacteria > Betaproteobacteria > Burkholderia)
The steps and any description are KEGG's general ones. This genome's genes are matched to them by orthology.
Only part of this genome's gene assignments is listed here.

## Valine/isoleucine biosynthesis, pyruvate => valine / 2-oxobutanoate => isoleucine (module M00019, complete in this genome)
Alternative to steps 2-3: (S)-2-Acetolactate => (R)-2,3-Dihydroxy-3-methylbutanoate. (R)-2,3-Dihydroxy-3-methylbutanoate + NADP+ <=> (S)-2-Acetolactate + NADPH + H+ (R04439, EC 1.1.1.86). Catalysed by ketol-acid reductoisomerase: ilvC, BTHA_5380.
4. (R)-2,3-Dihydroxy-3-methylbutanoate <=> 3-Methyl-2-oxobutanoic acid. (R)-2,3-Dihydroxy-3-methylbutanoate <=> 3-Methyl-2-oxobutanoic acid + H2O (R04441, EC 4.2.1.9). Catalysed by dihydroxy-acid dehydratase: ilvD (BTHA_3081).
5. 3-Methyl-2-oxobutanoic acid <=> L-Valine. L-Valine + 2-Oxoglutarate <=> 3-Methyl-2-oxobutanoic acid + L-Glutamate (R01214, EC 2.6.1.42). Catalysed by branched-chain amino acid aminotransferase: ilvE (BTHA_3261), ilvE (BTHA_4523).
6. New starting compound: 2-Oxobutanoate <=> (S)-2-Aceto-2-hydroxybutanoate. Pyruvate + 2-Oxobutanoate <=> (S)-2-Aceto-2-hydroxybutanoate + CO2 (R08648, EC 2.2.1.6). Catalysed by acetolactate synthase I/II/III large subunit: BTHA_4595; acetolactate synthase I/III small subunit: ilvN.
7. (S)-2-Aceto-2-hydroxybutanoate <=> (R)-3-Hydroxy-3-methyl-2-oxopentanoate (R05069, EC 1.1.1.86). Catalysed by ketol-acid reductoisomerase: ilvC, BTHA_5380.
8. (R)-3-Hydroxy-3-methyl-2-oxopentanoate => (R)-2,3-Dihydroxy-3-methylpentanoate. (R)-2,3-Dihydroxy-3-methylpentanoate + NADP+ <=> (R)-3-Hydroxy-3-methyl-2-oxopentanoate + NADPH + H+ (R05068, EC 1.1.1.86). Catalysed by ketol-acid reductoisomerase: ilvC, BTHA_5380.
9. (R)-2,3-Dihydroxy-3-methylpentanoate <=> (S)-3-Methyl-2-oxopentanoic acid. (R)-2,3-Dihydroxy-3-methylpentanoate <=> (S)-3-Methyl-2-oxopentanoic acid + H2O (R05070, EC 4.2.1.9). Catalysed by dihydroxy-acid dehydratase: ilvD.
10. (S)-3-Methyl-2-oxopentanoic acid <=> L-Isoleucine. L-Isoleucine + 2-Oxoglutarate <=> (S)-3-Methyl-2-oxopentanoic acid + L-Glutamate (R02199, EC 2.6.1.42). Catalysed by branched-chain amino acid aminotransferase: ilvE.

## Glycolysis (Embden-Meyerhof pathway), glucose => pyruvate (module M00001, complete in this genome)
1. alpha-D-Glucose <=> alpha-D-Glucose 6-phosphate. ATP + alpha-D-Glucose <=> ADP + alpha-D-Glucose 6-phosphate (R01786, EC 2.7.1.2). Catalysed by glucokinase: glk (BTHA_1334).
2. alpha-D-Glucose 6-phosphate <=> D-Fructose 6-phosphate (R13199, EC 5.3.1.9). Catalysed by glucose-6-phosphate isomerase: BTHA_1965.
3. D-Fructose 6-phosphate <=> D-Fructose 1,6-bisphosphate. ATP + D-Fructose 6-phosphate <=> ADP + D-Fructose 1,6-bisphosphate (R00756, EC 2.7.1.11). Catalysed by 6-phosphofructokinase 2: BTHA_4674.
4. D-Fructose 1,6-bisphosphate <=> Glycerone phosphate + D-Glyceraldehyde 3-phosphate (R01068, EC 4.1.2.13). Catalysed by fructose-bisphosphate aldolase, class II: fba (BTHA_3256).
5. Glycerone phosphate <=> D-Glyceraldehyde 3-phosphate. D-Glyceraldehyde 3-phosphate <=> Glycerone phosphate (R01015, EC 5.3.1.1). Catalysed by triosephosphate isomerase (TIM): tpiA (BTHA_2853).
6. D-Glyceraldehyde 3-phosphate <=> 3-Phospho-D-glyceroyl phosphate. D-Glyceraldehyde 3-phosphate + Orthophosphate + NAD+ <=> 3-Phospho-D-glyceroyl phosphate + NADH + H+ (R01061, EC 1.2.1.12). Catalysed by glyceraldehyde 3-phosphate dehydrogenase (phosphorylating): gap (BTHA_981).
7. 3-Phospho-D-glyceroyl phosphate <=> 3-Phospho-D-glycerate. ATP + 3-Phospho-D-glycerate <=> ADP + 3-Phospho-D-glyceroyl phosphate (R01512, EC 2.7.2.3). Catalysed by phosphoglycerate kinase: BTHA_3258.
8. 3-Phospho-D-glycerate <=> 2-Phospho-D-glycerate. 2-Phospho-D-glycerate <=> 3-Phospho-D-glycerate (R01518, EC 5.4.2.11). Catalysed by 2,3-bisphosphoglycerate-dependent phosphoglycerate mutase: gpmA (BTHA_17); 2,3-bisphosphoglycerate-dependent phosphoglycerate mutase: BTHA_1027.
9. 2-Phospho-D-glycerate <=> Phosphoenolpyruvate. 2-Phospho-D-glycerate <=> Phosphoenolpyruvate + H2O (R00658, EC 4.2.1.11). Catalysed by enolase 1/2/3: eno (BTHA_1698).
10. Phosphoenolpyruvate <=> Pyruvate. ATP + Pyruvate <=> ADP + Phosphoenolpyruvate (R00200, EC 2.7.1.40). Catalysed by pyruvate kinase: pyk (BTHA_3257), pyk (BTHA_4882).

## Lysine biosynthesis, succinyl-DAP pathway, aspartate => lysine (module M00016, complete in this genome)
1. L-Aspartate <=> 4-Phospho-L-aspartate. ATP + L-Aspartate <=> ADP + 4-Phospho-L-aspartate (R00480, EC 2.7.2.4). Catalysed by aspartate kinase: BTHA_1784.
2. 4-Phospho-L-aspartate <=> L-Aspartate 4-semialdehyde. L-Aspartate 4-semialdehyde + Orthophosphate + NADP+ <=> 4-Phospho-L-aspartate + NADPH + H+ (R02291, EC 1.2.1.11). Catalysed by aspartate-semialdehyde dehydrogenase: asd (BTHA_4418).
3. L-Aspartate 4-semialdehyde <=> (2S,4S)-4-Hydroxy-2,3,4,5-tetrahydrodipicolinate. L-Aspartate 4-semialdehyde + Pyruvate <=> (2S,4S)-4-Hydroxy-2,3,4,5-tetrahydrodipicolinate + H2O (R10147, EC 4.3.3.7). Catalysed by 4-hydroxy-tetrahydrodipicolinate synthase: dapA (BTHA_109), dapA (BTHA_1710), BTHA_3119.
4. (2S,4S)-4-Hydroxy-2,3,4,5-tetrahydrodipicolinate <=> 2,3,4,5-Tetrahydrodipicolinate. 2,3,4,5-Tetrahydrodipicolinate + NAD+ + H2O <=> (2S,4S)-4-Hydroxy-2,3,4,5-tetrahydrodipicolinate + NADH + H+ (R04198, EC 1.17.1.8). Catalysed by 4-hydroxy-tetrahydrodipicolinate reductase: dapB (BTHA_992). Alternatively: 2,3,4,5-Tetrahydrodipicolinate + NADP+ + H2O <=> (2S,4S)-4-Hydroxy-2,3,4,5-tetrahydrodipicolinate + NADPH + H+ (R04199, EC 1.17.1.8). Catalysed by 4-hydroxy-tetrahydrodipicolinate reductase: dapB.
5. 2,3,4,5-Tetrahydrodipicolinate <=> N-Succinyl-2-L-amino-6-oxoheptanedioate. Succinyl-CoA + 2,3,4,5-Tetrahydrodipicolinate + H2O <=> CoA + N-Succinyl-2-L-amino-6-oxoheptanedioate (R04365, EC 2.3.1.117). Catalysed by 2,3,4,5-tetrahydropyridine-2,6-dicarboxylate N-succinyltransferase: dapD (BTHA_1855).
6. N-Succinyl-2-L-amino-6-oxoheptanedioate <=> N-Succinyl-LL-2,6-diaminoheptanedioate. N-Succinyl-LL-2,6-diaminoheptanedioate + 2-Oxoglutarate <=> N-Succinyl-2-L-amino-6-oxoheptanedioate + L-Glutamate (R04475, EC 2.6.1.17). Catalysed by acetylornithine/N-succinyldiaminopimelate aminotransferase: argD (BTHA_3129); N-succinyldiaminopimelate aminotransferase: dapC (BTHA_1856).
7. N-Succinyl-LL-2,6-diaminoheptanedioate <=> LL-2,6-Diaminoheptanedioate. N-Succinyl-LL-2,6-diaminoheptanedioate + H2O <=> Succinate + LL-2,6-Diaminoheptanedioate (R02734, EC 3.5.1.18). Catalysed by succinyl-diaminopimelate desuccinylase: dapE (BTHA_1853).
8. LL-2,6-Diaminoheptanedioate <=> meso-2,6-Diaminoheptanedioate (R02735, EC 5.1.1.7). Catalysed by diaminopimelate epimerase: dapF (BTHA_260).
9. meso-2,6-Diaminoheptanedioate <=> L-Lysine. meso-2,6-Diaminoheptanedioate <=> L-Lysine + CO2 (R00451, EC 4.1.1.20). Catalysed by diaminopimelate decarboxylase: BTHA_5378, lysA (BTHA_713).

## Heme biosynthesis, plants and bacteria, glutamate => heme (module M00121, complete in this genome)
1. L-Glutamate <=> L-Glutamyl-tRNA(Glu). tRNA(Glu) + L-Glutamate + ATP <=> L-Glutamyl-tRNA(Glu) + Diphosphate + AMP (R05578, EC 6.1.1.17). Catalysed by glutamyl-tRNA synthetase: gltX (BTHA_1823).
2. L-Glutamyl-tRNA(Glu) <=> (S)-4-Amino-5-oxopentanoate. L-Glutamyl-tRNA(Glu) + NADPH + H+ <=> (S)-4-Amino-5-oxopentanoate + tRNA(Glu) + NADP+ (R04109, EC 1.2.1.70). Catalysed by glutamyl-tRNA reductase: hemA (BTHA_849).
3. (S)-4-Amino-5-oxopentanoate <=> 5-Aminolevulinate. 5-Aminolevulinate <=> (S)-4-Amino-5-oxopentanoate (R02272, EC 5.4.3.8). Catalysed by glutamate-1-semialdehyde 2,1-aminomutase: hemL (BTHA_1324), BTHA_5217.
4. 5-Aminolevulinate <=> Porphobilinogen. 2 5-Aminolevulinate <=> Porphobilinogen + 2 H2O (R00036, EC 4.2.1.24). Catalysed by porphobilinogen synthase: BTHA_706.
5. Porphobilinogen <=> Hydroxymethylbilane. 4 Porphobilinogen + H2O <=> Hydroxymethylbilane + 4 Ammonia (R00084, EC 2.5.1.61). Catalysed by hydroxymethylbilane synthase: hemC (BTHA_3037).
6. Hydroxymethylbilane <=> Uroporphyrinogen III. Hydroxymethylbilane <=> Uroporphyrinogen III + H2O (R03165, EC 4.2.1.75). Catalysed by uroporphyrinogen III methyltransferase / synthase: BTHA_3036.
7. Uroporphyrinogen III <=> Coproporphyrinogen III. Uroporphyrinogen III <=> Coproporphyrinogen III + 4 CO2 (R03197, EC 4.1.1.37). Catalysed by uroporphyrinogen decarboxylase: hemE (BTHA_375).
8. Coproporphyrinogen III <=> Protoporphyrinogen IX. Coproporphyrinogen III + Oxygen <=> Protoporphyrinogen IX + 2 CO2 + 2 H2O (R03220, EC 1.3.3.3). Catalysed by coproporphyrinogen III oxidase: BTHA_2900. Alternatively: Coproporphyrinogen III + 2 S-Adenosyl-L-methionine <=> Protoporphyrinogen IX + 2 CO2 + 2 L-Methionine + 2 5'-Deoxyadenosine (R06895, EC 1.3.98.3). Catalysed by oxygen-independent coproporphyrinogen III oxidase: hemN (BTHA_1275), hemN (BTHA_1595).
9. Protoporphyrinogen IX <=> Protoporphyrin. Reaction R03222 or R09489 or R12605.
10. Protoporphyrin <=> Heme. Protoporphyrin + Fe2+ <=> Heme + 2 H+ (R00310, EC 4.98.1.1). Catalysed by protoporphyrin/coproporphyrin ferrochelatase: hemH (BTHA_1086).

## Cobalamin biosynthesis, cobyrinate a,c-diamide => cobalamin (module M00122, complete in this genome)
1. Cob(II)yrinate a,c diamide <=> Adenosyl cobyrinate a,c diamide. 2 ATP + 2 Cob(II)yrinate a,c diamide + [Reduced NADPH---hemoprotein reductase] <=> 2 Triphosphate + 2 Adenosyl cobyrinate a,c diamide + [Oxidized NADPH---hemoprotein reductase] (R12184, EC 2.5.1.17). Catalysed by cob(I)alamin adenosyltransferase: BTHA_1076; cob(I)alamin adenosyltransferase: cobO (BTHA_2290).
2. Adenosyl cobyrinate a,c diamide <=> Adenosyl cobyrinate hexaamide. Adenosyl cobyrinate a,c diamide + 4 L-Glutamine + 4 ATP + 4 H2O <=> Adenosyl cobyrinate hexaamide + 4 L-Glutamate + 4 Orthophosphate + 4 ADP (R05225, EC 6.3.5.10). Catalysed by adenosylcobyric acid synthase: cobQ (BTHA_3064).
3. Adenosyl cobyrinate hexaamide <=> Adenosyl cobinamide. ATP + Adenosyl cobyrinate hexaamide + (R)-1-Aminopropan-2-ol <=> ADP + Orthophosphate + Adenosyl cobinamide (R07302, EC 6.3.1.10). Catalysed by cobalamin biosynthesis protein CobC: BTHA_3067; adenosylcobinamide-phosphate synthase: BTHA_1453, cobD (BTHA_3066).
4. Adenosyl cobinamide <=> Adenosyl cobinamide phosphate. Adenosyl cobinamide + ATP <=> Adenosyl cobinamide phosphate + ADP (R05221, EC 2.7.1.156). Catalysed by adenosylcobinamide kinase / adenosylcobinamide-phosphate guanylyltransferase: BTHA_3065. Alternatively: Adenosyl cobinamide + GTP <=> Adenosyl cobinamide phosphate + GDP (R06558, EC 2.7.1.156). Catalysed by adenosylcobinamide kinase / adenosylcobinamide-phosphate guanylyltransferase: BTHA_3065.
Alternative to steps 3-4: Adenosyl cobyrinate hexaamide <=> Adenosyl cobinamide phosphate. Adenosyl cobyrinate hexaamide + D-1-Aminopropan-2-ol O-phosphate + ATP <=> Adenosyl cobinamide phosphate + ADP + Orthophosphate (R06529, EC 6.3.1.10). Catalysed by cobalamin biosynthesis protein CobC: BTHA_3067; adenosylcobinamide-phosphate synthase: BTHA_1453, cobD.
5. Adenosyl cobinamide phosphate <=> Adenosine-GDP-cobinamide. Adenosyl cobinamide phosphate + GTP <=> Adenosine-GDP-cobinamide + Diphosphate (R05222, EC 2.7.7.62). Catalysed by adenosylcobinamide kinase / adenosylcobinamide-phosphate guanylyltransferase: BTHA_3065.
6. New starting compound: Dimethylbenzimidazole <=> N1-(5-Phospho-alpha-D-ribosyl)-5,6-dimethylbenzimidazole. Nicotinate D-ribonucleotide + Dimethylbenzimidazole <=> Nicotinate + N1-(5-Phospho-alpha-D-ribosyl)-5,6-dimethylbenzimidazole + H+ (R04148, EC 2.4.2.21). Catalysed by nicotinate-nucleotide--dimethylbenzimidazole phosphoribosyltransferase: cobT (BTHA_3071).
7. N1-(5-Phospho-alpha-D-ribosyl)-5,6-dimethylbenzimidazole <=> alpha-Ribazole. N1-(5-Phospho-alpha-D-ribosyl)-5,6-dimethylbenzimidazole + H2O <=> alpha-Ribazole + Orthophosphate (R04594, EC 3.1.3.73). Catalysed by alpha-ribazole phosphatase: cobC (BTHA_3069).
8. Adenosine-GDP-cobinamide + alpha-Ribazole <=> Cobamide coenzyme. Cobamide coenzyme + GMP <=> Adenosine-GDP-cobinamide + alpha-Ribazole (R05223, EC 2.7.8.26). Catalysed by adenosylcobinamide-GDP ribazoletransferase: BTHA_3070.

## Histidine biosynthesis, PRPP => histidine (module M00026, complete in this genome)
1. 5-Phospho-alpha-D-ribose 1-diphosphate <=> 1-(5-Phospho-D-ribosyl)-ATP. 1-(5-Phospho-D-ribosyl)-ATP + Diphosphate <=> ATP + 5-Phospho-alpha-D-ribose 1-diphosphate (R01071, EC 2.4.2.17). Catalysed by ATP phosphoribosyltransferase: hisG (BTHA_750); ATP phosphoribosyltransferase regulatory subunit: hisZ (BTHA_2074).
2. 1-(5-Phospho-D-ribosyl)-ATP <=> Phosphoribosyl-AMP. 1-(5-Phospho-D-ribosyl)-ATP + H2O <=> Phosphoribosyl-AMP + Diphosphate (R04035, EC 3.6.1.31). Catalysed by phosphoribosyl-ATP pyrophosphohydrolase: hisE (BTHA_759).
3. Phosphoribosyl-AMP <=> 5-(5-Phospho-D-ribosylaminoformimino)-1-(5-phosphoribosyl)-imidazole-4-carboxamide. Phosphoribosyl-AMP + H2O <=> 5-(5-Phospho-D-ribosylaminoformimino)-1-(5-phosphoribosyl)-imidazole-4-carboxamide (R04037, EC 3.5.4.19). Catalysed by phosphoribosyl-AMP cyclohydrolase: BTHA_758.
4. 5-(5-Phospho-D-ribosylaminoformimino)-1-(5-phosphoribosyl)-imidazole-4-carboxamide <=> N-(5'-Phospho-D-1'-ribulosylformimino)-5-amino-1-(5''-phospho-D-ribosyl)-4-imidazolecarboxamide (R04640, EC 5.3.1.16). Catalysed by phosphoribosylformimino-5-aminoimidazole carboxamide ribotide isomerase: hisA (BTHA_756).
5. N-(5'-Phospho-D-1'-ribulosylformimino)-5-amino-1-(5''-phospho-D-ribosyl)-4-imidazolecarboxamide <=> D-erythro-1-(Imidazol-4-yl)glycerol 3-phosphate. N-(5'-Phospho-D-1'-ribulosylformimino)-5-amino-1-(5''-phospho-D-ribosyl)-4-imidazolecarboxamide + L-Glutamine <=> D-erythro-1-(Imidazol-4-yl)glycerol 3-phosphate + 1-(5'-Phosphoribosyl)-5-amino-4-imidazolecarboxamide + L-Glutamate (R04558, EC 4.3.2.10). Catalysed by imidazole glycerol-phosphate synthase subunit HisF: hisF (BTHA_757); imidazole glycerol-phosphate synthase subunit HisH: hisH (BTHA_755).
6. D-erythro-1-(Imidazol-4-yl)glycerol 3-phosphate <=> 3-(Imidazol-4-yl)-2-oxopropyl phosphate. D-erythro-1-(Imidazol-4-yl)glycerol 3-phosphate <=> 3-(Imidazol-4-yl)-2-oxopropyl phosphate + H2O (R03457, EC 4.2.1.19). Catalysed by imidazoleglycerol-phosphate dehydratase: BTHA_753.
7. 3-(Imidazol-4-yl)-2-oxopropyl phosphate <=> L-Histidinol phosphate. L-Histidinol phosphate + 2-Oxoglutarate <=> 3-(Imidazol-4-yl)-2-oxopropyl phosphate + L-Glutamate (R03243, EC 2.6.1.9). Catalysed by histidinol-phosphate aminotransferase: hisC (BTHA_3512), hisC (BTHA_752).
8. L-Histidinol phosphate <=> L-Histidinol. Reaction R03013.
9. L-Histidinol <=> L-Histidinal. L-Histidinol + NAD+ <=> L-Histidinal + NADH + H+ (R03012, EC 1.1.1.23). Catalysed by histidinol dehydrogenase: hisD (BTHA_751).
10. L-Histidinal <=> L-Histidine. L-Histidinal + H2O + NAD+ <=> L-Histidine + NADH + H+ (R01163, EC 1.1.1.23). Catalysed by histidinol dehydrogenase: hisD.

## Leucine degradation, leucine => acetoacetate + acetyl-CoA (module M00036, complete in this genome)
1. L-Leucine <=> 4-Methyl-2-oxopentanoate. L-Leucine + 2-Oxoglutarate <=> 4-Methyl-2-oxopentanoate + L-Glutamate (R01090, EC 2.6.1.42). Catalysed by branched-chain amino acid aminotransferase: ilvE.
2. 4-Methyl-2-oxopentanoate + Enzyme N6-(lipoyl)lysine => [Dihydrolipoyllysine-residue (2-methylpropanoyl)transferase] S-(3-methylbutanoyl)dihydrolipoyllysine. 4-Methyl-2-oxopentanoate + Thiamin diphosphate <=> 3-Methyl-1-hydroxybutyl-ThPP + CO2 (R07601, EC 1.2.4.4). Catalysed by 2-oxoisovalerate dehydrogenase E1 component subunit alpha: pdhA (BTHA_4844), bkdA1 (BTHA_5166); 2-oxoisovalerate dehydrogenase E1 component subunit beta: BTHA_4843, bkdA2 (BTHA_5167). Then: 3-Methyl-1-hydroxybutyl-ThPP + Enzyme N6-(lipoyl)lysine <=> [Dihydrolipoyllysine-residue (2-methylpropanoyl)transferase] S-(3-methylbutanoyl)dihydrolipoyllysine + Thiamin diphosphate (R07602, EC 1.2.4.4). Catalysed by 2-oxoisovalerate dehydrogenase E1 component subunit alpha: pdhA, bkdA1; 2-oxoisovalerate dehydrogenase E1 component subunit beta: BTHA_4843, bkdA2.
3. [Dihydrolipoyllysine-residue (2-methylpropanoyl)transferase] S-(3-methylbutanoyl)dihydrolipoyllysine <=> 3-Methylbutanoyl-CoA + Enzyme N6-(dihydrolipoyl)lysine. 3-Methylbutanoyl-CoA + Enzyme N6-(dihydrolipoyl)lysine <=> CoA + [Dihydrolipoyllysine-residue (2-methylpropanoyl)transferase] S-(3-methylbutanoyl)dihydrolipoyllysine (R04097, EC 2.3.1.168). Catalysed by 2-oxoisovalerate dehydrogenase E2 component (dihydrolipoyl transacylase): BTHA_4841, bkdB (BTHA_5168).
4. Enzyme N6-(dihydrolipoyl)lysine <=> Enzyme N6-(lipoyl)lysine. Reaction R07618 (lpdA), as in step 6 of module M00009.
5. From the product of step 3: 3-Methylbutanoyl-CoA <=> 3-Methylcrotonyl-CoA. 3-Methylbutanoyl-CoA + FAD <=> 3-Methylcrotonyl-CoA + FADH2 (R04095, EC 1.3.8.4). Catalysed by isovaleryl-CoA dehydrogenase: BTHA_4148.
6. 3-Methylcrotonyl-CoA <=> 3-Methylglutaconyl-CoA. ATP + 3-Methylcrotonyl-CoA + HCO3- <=> ADP + Orthophosphate + 3-Methylglutaconyl-CoA (R04138, EC 6.4.1.4). Catalysed by 3-methylcrotonyl-CoA carboxylase alpha subunit: BTHA_4145; 3-methylcrotonyl-CoA carboxylase beta subunit: BTHA_4147.
7. 3-Methylglutaconyl-CoA <=> (S)-3-Hydroxy-3-methylglutaryl-CoA. (S)-3-Hydroxy-3-methylglutaryl-CoA <=> 3-Methylglutaconyl-CoA + H2O (R02085, EC 4.2.1.18). Catalysed by methylglutaconyl-CoA hydratase: BTHA_4146.
8. (S)-3-Hydroxy-3-methylglutaryl-CoA <=> Acetoacetate. (S)-3-Hydroxy-3-methylglutaryl-CoA <=> Acetyl-CoA + Acetoacetate (R01360, EC 4.1.3.4). Catalysed by hydroxymethylglutaryl-CoA lyase: BTHA_119.

## Gluconeogenesis, oxaloacetate => fructose-6P (module M00003, complete in this genome)
1. Oxaloacetate <=> Phosphoenolpyruvate. GTP + Oxaloacetate <=> GDP + Phosphoenolpyruvate + CO2 (R00431, EC 4.1.1.32). Catalysed by phosphoenolpyruvate carboxykinase (GTP): BTHA_2643. Alternatively: ITP + Oxaloacetate <=> IDP + Phosphoenolpyruvate + CO2 (R00726, EC 4.1.1.32). Catalysed by phosphoenolpyruvate carboxykinase (GTP): BTHA_2643.
2. Phosphoenolpyruvate <=> 2-Phospho-D-glycerate. Reaction R00658 (eno), as in step 9 of module M00001.
3. 2-Phospho-D-glycerate <=> 3-Phospho-D-glycerate. Reaction R01518 (gpmA, BTHA_1027), as in step 8 of module M00001.
4. 3-Phospho-D-glycerate <=> 3-Phospho-D-glyceroyl phosphate. Reaction R01512 (BTHA_3258), as in step 7 of module M00001.
5. 3-Phospho-D-glyceroyl phosphate <=> D-Glyceraldehyde 3-phosphate. Reaction R01061 (gap), as in step 6 of module M00001.
6. D-Glyceraldehyde 3-phosphate <=> Glycerone phosphate. Reaction R01015 (tpiA), as in step 5 of module M00001.
7. Glycerone phosphate + D-Glyceraldehyde 3-phosphate <=> D-Fructose 1,6-bisphosphate. Reaction R01068 (fba), as in step 4 of module M00001.
8. D-Fructose 1,6-bisphosphate <=> D-Fructose 6-phosphate. D-Fructose 1,6-bisphosphate + H2O <=> D-Fructose 6-phosphate + Orthophosphate (R00762, EC 3.1.3.11). Catalysed by fructose-1,6-bisphosphatase I: BTHA_1390.

## Ubiquinone biosynthesis, prokaryotes, chorismate (+ polyprenyl-PP) => ubiquinol (module M00117, complete in this genome)
1. Chorismate <=> 4-Hydroxybenzoate. 4-Hydroxybenzoate + Pyruvate <=> Chorismate (R01302, EC 4.1.3.40). Catalysed by chorismate lyase: BTHA_2959.
2. 4-Hydroxybenzoate + all-trans-Polyprenyl diphosphate <=> 4-Hydroxy-3-polyprenylbenzoate. all-trans-Polyprenyl diphosphate + 4-Hydroxybenzoate <=> 4-Hydroxy-3-polyprenylbenzoate + Diphosphate (R05000, EC 2.5.1.39). Catalysed by 4-hydroxybenzoate polyprenyltransferase: ubiA (BTHA_1069).
3. 4-Hydroxy-3-polyprenylbenzoate <=> 2-Polyprenylphenol. 2-Polyprenylphenol + CO2 <=> 4-Hydroxy-3-polyprenylbenzoate (R04985, EC 4.1.1.98). Catalysed by 4-hydroxy-3-polyprenylbenzoate decarboxylase: ubiD (BTHA_1310); flavin prenyltransferase: BTHA_845.
4. 2-Polyprenylphenol <=> 2-Polyprenyl-6-hydroxyphenol. 2-Polyprenylphenol + NADPH + H+ + Oxygen <=> 2-Polyprenyl-6-hydroxyphenol + NADP+ + H2O (R08768, EC 1.14.13.240). Catalysed by 2-polyprenylphenol 6-hydroxylase: BTHA_861.
5. 2-Polyprenyl-6-hydroxyphenol <=> 2-Polyprenyl-6-methoxyphenol. 2-Polyprenyl-6-hydroxyphenol + S-Adenosyl-L-methionine <=> 2-Polyprenyl-6-methoxyphenol + S-Adenosyl-L-homocysteine (R08769, EC 2.1.1.222). Catalysed by 2-polyprenyl-6-hydroxyphenyl methylase / 3-demethylubiquinone-9 3-methyltransferase: ubiG (BTHA_1416).
6. 2-Polyprenyl-6-methoxyphenol <=> 2-Methoxy-6-all-trans-polyprenyl-1,4-benzoquinol. 2-Polyprenyl-6-methoxyphenol + Oxygen <=> 2-Methoxy-6-all-trans-polyprenyl-1,4-benzoquinol + H2O (R12658, EC 1.14.13.-). Catalysed by 2-octaprenyl-6-methoxyphenol hydroxylase: BTHA_1036.
7. 2-Methoxy-6-all-trans-polyprenyl-1,4-benzoquinol <=> 5-Methoxy-2-methyl-3-(all-trans-polyprenyl)benzene-1,4-diol. S-Adenosyl-L-methionine + 2-Methoxy-6-all-trans-polyprenyl-1,4-benzoquinol <=> S-Adenosyl-L-homocysteine + 5-Methoxy-2-methyl-3-(all-trans-polyprenyl)benzene-1,4-diol (R09737, EC 2.1.1.201). Catalysed by demethylmenaquinone methyltransferase / 2-methoxy-6-polyprenyl-1,4-benzoquinol methylase: BTHA_3429.
8. 5-Methoxy-2-methyl-3-(all-trans-polyprenyl)benzene-1,4-diol <=> 3-Demethylubiquinol. 5-Methoxy-2-methyl-3-(all-trans-polyprenyl)benzene-1,4-diol + Reduced acceptor + Oxygen <=> 3-Demethylubiquinol + Acceptor + H2O (R12067, EC 1.14.99.60). Catalysed by 3-demethoxyubiquinol 3-hydroxylase: BTHA_895.
9. 3-Demethylubiquinol <=> Ubiquinol. S-Adenosyl-L-methionine + 3-Demethylubiquinol <=> S-Adenosyl-L-homocysteine + Ubiquinol (R12657, EC 2.1.1.64). Catalysed by 2-polyprenyl-6-hydroxyphenyl methylase / 3-demethylubiquinone-9 3-methyltransferase: ubiG.

## Methylcitrate cycle (module M00982, complete in this genome)
1. Oxaloacetate + Propanoyl-CoA <=> 2-Methylcitrate. 2-Methylcitrate + CoA <=> Propanoyl-CoA + Oxaloacetate + H2O (R00931, EC 2.3.3.5). Catalysed by 2-methylcitrate synthase: BTHA_5282.
2. 2-Methylcitrate <=> 2-Methyl-trans-aconitate. 2-Methylcitrate <=> 2-Methyl-trans-aconitate + H2O (R11263, EC 4.2.1.117). Catalysed by 2-methylcitrate dehydratase (2-methyl-trans-aconitate forming): acnD (BTHA_5283).
3. 2-Methyl-trans-aconitate <=> (Z)-But-2-ene-1,2,3-tricarboxylate (R11264, EC 5.3.3.-). Catalysed by 2-methylaconitate isomerase: prpF (BTHA_5284).
Alternative to steps 2-3: 2-Methylcitrate <=> (Z)-But-2-ene-1,2,3-tricarboxylate. 2-Methylcitrate <=> (Z)-But-2-ene-1,2,3-tricarboxylate + H2O (R04424, EC 4.2.1.79). Catalysed by 2-methylcitrate dehydratase: prpD (BTHA_4438), BTHA_5231.
4. (Z)-But-2-ene-1,2,3-tricarboxylate <=> (2S,3R)-3-Hydroxybutane-1,2,3-tricarboxylate. (2S,3R)-3-Hydroxybutane-1,2,3-tricarboxylate <=> (Z)-But-2-ene-1,2,3-tricarboxylate + H2O (R04425, EC 4.2.1.99). Catalysed by aconitate hydratase A / 2-methylisocitrate dehydratase: acnA.
5. (2S,3R)-3-Hydroxybutane-1,2,3-tricarboxylate <=> Succinate. (2S,3R)-3-Hydroxybutane-1,2,3-tricarboxylate <=> Pyruvate + Succinate (R00409, EC 4.1.3.30). Catalysed by isocitrate/methylisocitrate lyase: aceA (BTHA_1837); methylisocitrate lyase: prpB (BTHA_5281).
6. Succinate <=> Fumarate. Reaction R02164 (sdhA, BTHA_4726, sdhC, sdhD), as in step 8 of module M00009.
7. Fumarate <=> (S)-Malate. Reaction R01082 (BTHA_5458, fumC), as in step 9 of module M00009.
8. (S)-Malate <=> Oxaloacetate. Reaction R00342 (mdh), as in step 10 of module M00009.

## Deoxyribonucleotide biosynthesis, ADP/GDP/CDP/UDP => dATP/dGTP/dCTP/dUTP (module M00053, complete in this genome)
1. ADP <=> dADP. dADP + Thioredoxin disulfide + H2O <=> Thioredoxin + ADP (R02017, EC 1.17.4.1). Catalysed by ribonucleoside-diphosphate reductase alpha chain: BTHA_5155, BTHA_5523, BTHA_941; ribonucleoside-diphosphate reductase beta chain: BTHA_942.
2. dADP <=> dATP. ATP + dADP <=> ADP + dATP (R01137, EC 2.7.4.6). Catalysed by nucleoside-diphosphate kinase: BTHA_2061.
3. New starting compound: GDP <=> dGDP. dGDP + Thioredoxin disulfide + H2O <=> GDP + Thioredoxin (R02019, EC 1.17.4.1). Catalysed by ribonucleoside-diphosphate reductase alpha chain: BTHA_5155, BTHA_5523, BTHA_941; ribonucleoside-diphosphate reductase beta chain: BTHA_942.
4. dGDP <=> dGTP. ATP + dGDP <=> ADP + dGTP (R01857, EC 2.7.4.6). Catalysed by nucleoside-diphosphate kinase: BTHA_2061.
5. New starting compound: CDP <=> dCDP. dCDP + Thioredoxin disulfide + H2O <=> Thioredoxin + CDP (R02024, EC 1.17.4.1). Catalysed by ribonucleoside-diphosphate reductase alpha chain: BTHA_5155, BTHA_5523, BTHA_941; ribonucleoside-diphosphate reductase beta chain: BTHA_942.
6. dCDP <=> dCTP. ATP + dCDP <=> ADP + dCTP (R02326, EC 2.7.4.6). Catalysed by nucleoside-diphosphate kinase: BTHA_2061.
7. New starting compound: UDP <=> dUDP. dUDP + Thioredoxin disulfide + H2O <=> Thioredoxin + UDP (R02018, EC 1.17.4.1). Catalysed by ribonucleoside-diphosphate reductase alpha chain: BTHA_5155, BTHA_5523, BTHA_941; ribonucleoside-diphosphate reductase beta chain: BTHA_942.
8. dUDP <=> dUTP. ATP + dUDP <=> ADP + dUTP (R02331, EC 2.7.4.6). Catalysed by nucleoside-diphosphate kinase: BTHA_2061.

## NAD biosynthesis, aspartate => quinolinate => NAD (module M00115, complete in this genome)
1. L-Aspartate <=> Iminoaspartate. L-Aspartate + Oxygen <=> Iminoaspartate + Hydrogen peroxide (R00481, EC 1.4.3.16). Catalysed by L-aspartate oxidase: nadB (BTHA_3142). Alternatively: L-Aspartate + NAD+ <=> Iminoaspartate + NADH + H+ (R07410, EC 1.4.1.21). Catalysed by aspartate dehydrogenase: BTHA_3696. Alternatively: L-Aspartate + NADP+ <=> Iminoaspartate + NADPH + H+ (R07407, EC 1.4.1.21). Catalysed by aspartate dehydrogenase: BTHA_3696.
2. Iminoaspartate <=> Quinolinate. Quinolinate + 2 H2O + Orthophosphate <=> Iminoaspartate + Glycerone phosphate (R04292, EC 2.5.1.72). Catalysed by quinolinate synthase: nadA (BTHA_3144).
3. Quinolinate <=> Nicotinate D-ribonucleotide. Nicotinate D-ribonucleotide + Diphosphate + CO2 <=> Quinolinate + 5-Phospho-alpha-D-ribose 1-diphosphate (R03348, EC 2.4.2.19). Catalysed by nicotinate-nucleotide pyrophosphorylase (carboxylating): nadC (BTHA_3143).
4. Nicotinate D-ribonucleotide <=> Deamino-NAD+. ATP + Nicotinate D-ribonucleotide <=> Diphosphate + Deamino-NAD+ (R03005, EC 2.7.7.18). Catalysed by nicotinate-nucleotide adenylyltransferase: BTHA_2901.
5. Deamino-NAD+ <=> NAD+. ATP + Deamino-NAD+ + Ammonia <=> AMP + Diphosphate + NAD+ (R00189, EC 6.3.1.5). Catalysed by NAD+ synthase: nadE (BTHA_4210). Alternatively: ATP + Deamino-NAD+ + L-Glutamine + H2O <=> AMP + Diphosphate + NAD+ + L-Glutamate (R00257, EC 6.3.5.1). Catalysed by NAD+ synthase (glutamine-hydrolysing): nadE (BTHA_3026), nadE (BTHA_4179).

## Benzoate degradation, benzoate => catechol / methylbenzoate => methylcatechol (module M00551, complete in this genome)
1. Benzoate <=> (1R,6S)-1,6-Dihydroxycyclohexa-2,4-diene-1-carboxylate. Benzoate + NADH + H+ + Oxygen <=> (1R,6S)-1,6-Dihydroxycyclohexa-2,4-diene-1-carboxylate + NAD+ (R05621, EC 1.14.12.10). Catalysed by benzoate/toluate 1,2-dioxygenase subunit alpha: benA (BTHA_4618); benzoate/toluate 1,2-dioxygenase subunit beta: benB (BTHA_4619); benzoate/toluate 1,2-dioxygenase reductase component: benC (BTHA_4620).
2. (1R,6S)-1,6-Dihydroxycyclohexa-2,4-diene-1-carboxylate <=> Catechol. (1R,6S)-1,6-Dihydroxycyclohexa-2,4-diene-1-carboxylate + NAD+ <=> Catechol + NADH + CO2 + H+ (R00813, EC 1.3.1.25). Catalysed by dihydroxycyclohexadiene carboxylate dehydrogenase: BTHA_4621.
3. New starting compound: Toluate <=> cis-1,2-Dihydroxy-4-methylcyclohexa-3,5-diene-1-carboxylate. Toluate + Oxygen + NADH + H+ <=> cis-1,2-Dihydroxy-4-methylcyclohexa-3,5-diene-1-carboxylate + NAD+ (R05290, EC 1.14.12.-). Catalysed by benzoate/toluate 1,2-dioxygenase subunit alpha: benA; benzoate/toluate 1,2-dioxygenase subunit beta: benB; benzoate/toluate 1,2-dioxygenase reductase component: benC.
4. cis-1,2-Dihydroxy-4-methylcyclohexa-3,5-diene-1-carboxylate <=> 4-Methylcatechol. cis-1,2-Dihydroxy-4-methylcyclohexa-3,5-diene-1-carboxylate + NAD+ <=> 4-Methylcatechol + CO2 + NADH + H+ (R05292, EC 1.3.1.67). Catalysed by dihydroxycyclohexadiene carboxylate dehydrogenase: BTHA_4621.
5. New starting compound: o-Toluate <=> 1,2-Dihydroxy-6-methylcyclohexa-3,5-dienecarboxylate. o-Toluate + Oxygen + NADH + H+ <=> 1,2-Dihydroxy-6-methylcyclohexa-3,5-dienecarboxylate + NAD+ (R05428, EC 1.14.12.-). Catalysed by benzoate/toluate 1,2-dioxygenase subunit alpha: benA; benzoate/toluate 1,2-dioxygenase subunit beta: benB; benzoate/toluate 1,2-dioxygenase reductase component: benC.
6. 1,2-Dihydroxy-6-methylcyclohexa-3,5-dienecarboxylate <=> 2,3-Dihydroxytoluene. 1,2-Dihydroxy-6-methylcyclohexa-3,5-dienecarboxylate + NAD+ <=> 2,3-Dihydroxytoluene + NADH + CO2 + H+ (R05314, EC 1.3.1.68). Catalysed by dihydroxycyclohexadiene carboxylate dehydrogenase: BTHA_4621.
